# Acarbose and validamycin biosynthesis - Halomonas sp. A3H3
KEGG pathway haah00525
Organism: Halomonas sp. A3H3 (Prokaryotes > Bacteria > other Gammaproteobacteria > Halomonas)
The steps and any description are KEGG's general ones. This genome's genes are matched to them by orthology.
Only part of this genome's gene assignments is listed here.
Class: Metabolism > Biosynthesis of other secondary metabolites

## Reactions
D-Glucose 1-phosphate => dTDP-glucose. dTTP + D-Glucose 1-phosphate <=> Diphosphate + dTDP-glucose (R02328, EC 2.7.7.24). Catalysed by glucose-1-phosphate thymidylyltransferase: rmlA (HALA3H3_990013).
dTDP-glucose => dTDP-4-oxo-6-deoxy-D-glucose. dTDP-glucose <=> dTDP-4-oxo-6-deoxy-D-glucose + H2O (R06513, EC 4.2.1.46). Catalysed by dTDP-glucose 4,6-dehydratase: rmlB (HALA3H3_990016).
